Nicotinate and nicotinamide metabolism in Xylanimonas cellulosilytica DSM 15894
Subsystem of KBase model GCF_000024965.1, a genome-scale metabolic model of Xylanimonas cellulosilytica DSM 15894. It holds 14 reactions and 11 genes.
The model file names no subsystems; reactions are grouped by the subsystem or pathway that their identifiers have in BiGG, VMH, KEGG or MetaCyc, so a group may be only a fragment of its pathway.

1. Nicotinamide ribonucleotide phosphohydrolase (rxn01670_c0), EC 3.1.3.5
   H2O + Nicotinamide ribonucleotide -> Phosphate + N-Ribosylnicotinamide  (cytosol)
   Genes: XCEL_RS15530

2. N-Ribosylnicotinamide:orthophosphate ribosyltransferase (rxn01646_c0), EC 2.4.2.1
   Phosphate + N-Ribosylnicotinamide <-> H+ + Nicotinamide + Ribose 1-phosphate  (cytosol)
   Genes: XCEL_RS05020

3. Nicotinamide amidohydrolase (rxn00938_c0), EC 3.5.1.19, 3.5.1.4
   H2O + Nicotinamide -> NH3 + Niacin  (cytosol)
   Genes: XCEL_RS13775

4. Nicotinate D-ribonucleoside:orthophosphate ribosyltransferase (rxn01647_c0), EC 2.4.2.1
   Phosphate + Nicotinate D-ribonucleoside <-> H+ + Niacin + Ribose 1-phosphate  (cytosol)
   Genes: XCEL_RS05020

5. Nicotinate D-ribonucleotide:diphosphate phosphoribosyltransferase (rxn01265_c0), EC 2.4.2.11
   PPi + Nicotinate ribonucleotide <-> PRPP + Niacin  (cytosol)
   Genes: XCEL_RS05250

6. Nicotinate-nucleotide:pyrophosphate phosphoribosyltransferase (carboxylating) (rxn02402_c0), EC 2.4.2.19
   H+ + PRPP + Quinolinate -> CO2 + PPi + Nicotinate ribonucleotide  (cytosol)
   Genes: XCEL_RS01760

7. Nicotinate D-ribonucleotide phosphohydrolase (rxn02400_c0), EC 3.1.3.5
   H2O + Nicotinate ribonucleotide -> Phosphate + Nicotinate D-ribonucleoside  (cytosol)
   Genes: XCEL_RS15530

8. ATP:nicotinamide-nucleotide adenylyltransferase (rxn02155_c0), EC 2.7.7.1, 2.7.7.18
   ATP + Nicotinate ribonucleotide <-> PPi + Deamido-NAD  (cytosol)
   Genes: XCEL_RS11330

9. Deamido-NAD+:L-glutamine amido-ligase (AMP-forming) (rxn00190_c0), EC 6.3.5.1
   H2O + ATP + L-Glutamine + Deamido-NAD -> NAD + PPi + AMP + L-Glutamate + 2 H+  (cytosol)
   Genes: XCEL_RS16435

10. deamido-NAD+:ammonia ligase (AMP-forming) (rxn00138_c0), EC 6.3.1.5, 6.3.5.1
   ATP + NH3 + Deamido-NAD -> NAD + PPi + AMP + 2 H+  (cytosol)
   Genes: XCEL_RS16435

11. NADPH:NAD+ oxidoreductase (B-specific) (rxn00083_c0), EC 1.6.1.1, 1.6.1.2, 1.6.1.3
   NAD + NADPH <-> NADH + NADP  (cytosol)
   Genes: XCEL_RS11290 or XCEL_RS11285

12. ATP:NAD+ 2'-phosphotransferase (rxn00077_c0), EC 2.7.1.23
   ATP + NAD <-> NADP + ADP + H+  (cytosol)
   Genes: XCEL_RS06750

13. L-aspartate:NADP+ oxidoreductase (deaminating) (rxn05117_c0), EC 1.4.1.21
   NADP + L-Aspartate -> NADPH + 2 H+ + Iminoaspartate  (cytosol)

14. glycerone phosphate:iminosuccinate alkyltransferase (cyclizing) (rxn02988_c0), EC 2.5.1.72
   Glycerone-phosphate + Iminoaspartate -> 2 H2O + Phosphate + Quinolinate  (cytosol)
   Genes: XCEL_RS01770